One subsystem of The Consensus Genome-Scale Metabolic Model of Yeast (kaistsystemsbiology/MEResource), a genome-scale metabolic model of Saccharomyces cerevisiae S288C: 3 reactions and 5 genes.
The model file names no subsystems; reactions are grouped by the subsystem or pathway that their identifiers have in BiGG, VMH, KEGG or MetaCyc, so a group may be only a fragment of its pathway.

1. 3-hexaprenyl-4-hydroxy-5-methoxybenzoate decarboxylase
   3-hexaprenyl-4-hydroxy-5-methoxybenzoic acid + H+ => 2-hexaprenyl-6-methoxyphenol + CO2  (mitochondrion)
   Genes: PAD1 and FDC1
   Evidence: PMID 15792955

2. CAAX farnesyltransferase, EC 2.5.1.58
   4-hydroxybenzoate + nonaprenyl diphosphate => diphosphate + nonaprenyl 4-hydroxybenzoate  (cytoplasm)
   Genes: RAM1 and RAM2
   Evidence: PMID 1763050

3. tyrosine transaminase, EC 2.6.1.57, 2.6.1.7
   3-(4-hydroxyphenyl)pyruvate + L-alanine <=> L-tyrosine + pyruvate  (cytoplasm)
   Genes: ARO9
   Evidence: PMID 9491082, 9491083

Subsystem: Ubiquinone and other terpenoid-quinone biosynthesis